Amino Acid Metabolism in Loigolactobacillus coryniformis
Subsystem of Lactobacillus coryniformis subsp coryniformis KCTC 3167 (ModelSEED/AGORA2_models), a genome-scale metabolic model of Loigolactobacillus coryniformis. It holds 3 reactions and 3 genes.
The model file names no subsystems; reactions are grouped by the subsystem or pathway that their identifiers have in BiGG, VMH, KEGG or MetaCyc, so a group may be only a fragment of its pathway.

1. 2-Acetolactate pyruvate-lyase (carboxylating), EC 2.2.1.6
   (S)-2-Acetolactate + Thiamine diphosphate <=> Hydroxy ethyl Thiamin diphosphate + Pyruvate  (cytoplasm)
   Genes: LACCS_RS0105575 and LACCS_RS0105580

2. Pyridoxine biosynthesis glutamine amidotransferase, EC 2.4.2.-
   Glyceraldehyde 3-phosphate + L-glutamine + D-ribulose 5-phosphate(2-) => L-glutamate + 3 Water + proton + hydrogenphosphate + Pyridoxal 5-phosphate  (cytoplasm)

3. ornithine transacetylase, EC 2.3.1.35
   N(2)-acetyl-L-ornithine + L-glutamate <=> N-acetyl-L-glutamate(2-) + Ornithine  (cytoplasm)
   Genes: LACCS_RS0111340